Path2Models BMID000000140705: Retinol metabolism
Organism: Meiothermus ruber (strain ATCC 35948 / DSM 1279 / VKM B-1258 / 21)
1 reaction and 3 genes.
The model assigns no subsystems; reactions are grouped by the KEGG pathway of their KEGG reaction, so a group may be only a fragment of its pathway. Arrows are two-way because the pipeline did not curate directions.

1. retinyl-palmitate palmitohydrolase (MNXR6164_i), EC 3.1.1.-, 3.1.1.1, 3.1.1.13, 3.1.1.21, 3.1.1.3, 3.1.1.64
   H2O + all-trans-retinyl palmitate <=> H(+) + palmitate + all-trans-retinol  (intracellular)
   Genes: MetaCyc_GI6U_708_MONOMER or MetaCyc_GI6U_1310_MONOMER or MetaCyc_GI6U_738_MONOMER